Path2Models BMID000000141839: Butanoate metabolism
Organism: Escherichia coli O6:K15:H31 (strain 536 / UPEC)
24 reactions and 54 genes.
The model assigns no subsystems; reactions are grouped by the KEGG pathway of their KEGG reaction, so a group may be only a fragment of its pathway. Arrows are two-way because the pipeline did not curate directions.

- H(+) + crotonoyl-CoA(4-) + FADH2 <=> H(+) + butanoyl-CoA + FAD in the intracellular. Butanoyl-CoA:oxygen 2-oxidoreductase (EC 1.3.3.6, 1.3.8.1, 1.3.8.7, 1.3.99.-, 1.3.99.2, 1.3.99.3), encoded by ECP_0251.
- H(+) + NADH(2-) + butanoyl-CoA <=> butanal + CoA + NAD(+) in the intracellular. butanal:NAD+ oxidoreductase (CoA-acylating) (EC 1.2.1.10, 1.2.1.57), encoded by ECP_1287.
- H(+) + NADH(2-) + butanal <=> butan-1-ol + NAD(+) in the intracellular. R03544 (EC 1.1.1.-), encoded by ECP_4090 or ECP_4233.
- H(+) + butanal + NADPH <=> butan-1-ol + NADP(+) in the intracellular. R03545 (EC 1.1.1.-), encoded by ECP_4090 or ECP_4233 or MetaCyc_GIY5_1296_MONOMER.
- 2 H(+) + succinate(2-) + NADPH <=> 4-oxobutanoate + H2O + NADP(+) in the intracellular. Succinate-semialdehyde:NADP+ oxidoreductase (EC 1.2.1.16, 1.2.1.79), encoded by ECP_2624 or MetaCyc_GIY5_1516_MONOMER or MetaCyc_GIY5_2641_MONOMER.
- H(+) + acetoacetyl-CoA(4-) + NADPH <=> (S)-3-hydroxybutanoyl-CoA(4-) + NADP(+) in the intracellular. (S)-3-Hydroxybutanoyl-CoA:NADP+ oxidoreductase (EC 1.1.1.157, 1.1.1.35), encoded by ECP_1977 or ECP_2379 or ECP_4059.
- H(+) + NADH(2-) + acetoacetyl-CoA(4-) <=> (S)-3-hydroxybutanoyl-CoA(4-) + NAD(+) in the intracellular. (S)-3-Hydroxybutanoyl-CoA:NAD+ oxidoreductase (EC 1.1.1.157, 1.1.1.211, 1.1.1.35), encoded by ECP_2379 or ECP_4059 or ECP_1977.
- H2O + crotonoyl-CoA(4-) <=> (S)-3-hydroxybutanoyl-CoA(4-) in the intracellular. (S)-3-Hydroxybutanoyl-CoA hydro-lyase (EC 4.2.1.-, 4.2.1.116, 4.2.1.17, 4.2.1.55), encoded by ECP_2379 or ECP_4059 or ECP_4456.
- (R)-3-hydroxybutanoyl-CoA(4-) <=> (S)-3-hydroxybutanoyl-CoA(4-) in the intracellular. (S)-3-Hydroxybutanoyl-CoA 3-epimerase (EC 5.1.2.3), encoded by ECP_2379 or ECP_4059.
- 2 H(+) + NADH(2-) + succinate(2-) <=> 4-oxobutanoate + H2O + NAD(+) in the intracellular. Succinate-semialdehyde:NAD+ oxidoreductase (EC 1.2.1.16, 1.2.1.24), encoded by ECP_2624.
- H(+) + NADH(2-) + crotonoyl-CoA(4-) <=> butanoyl-CoA + NAD(+) in the intracellular. Butanoyl-CoA:(acceptor) 2,3-oxidoreductase (EC 1.3.1.44, 1.3.8.1, 1.3.99.2), encoded by ECP_0251.
- acetyl-CoA(4-) + butyrate <=> butanoyl-CoA + acetate in the intracellular. Butanoyl-CoA:acetate CoA-transferase (EC 2.8.3.8), encoded by ECP_2266 or MetaCyc_GIY5_2278_MONOMER.
- diphosphate(3-) + AMP + butanoyl-CoA <=> CoA + ATP + butyrate in the intracellular. Butanoate:CoA ligase (AMP-forming) (EC 6.2.1.2, 6.2.1.30), encoded by ECP_2266.
- H(+) + butanoyl-CoA + NADPH <=> butanal + CoA + NADP(+) in the intracellular. butanal:NADP+ oxidoreductase (CoA-acylating) (EC 1.2.1.10, 1.2.1.57), encoded by MetaCyc_GIY5_1296_MONOMER.
- 4-oxobutanoate + L-glutamate <=> 4-aminobutanoate + 2-oxoglutarate in the intracellular. 4-aminobutanoate:2-oxoglutarate aminotransferase (EC 2.6.1.19), encoded by ECP_2625 or MetaCyc_GIY5_2642_MONOMER.
- H(+) + L-glutamate <=> CO(2) + 4-aminobutanoate in the intracellular. L-glutamate 1-carboxy-lyase (4-aminobutanoate-forming) (EC 4.1.1.15, 4.1.1.19), encoded by ECP_1489 or ECP_3616 or MetaCyc_GIY5_1496_MONOMER or MetaCyc_GIY5_3646_MONOMER.
- 4-oxobutanoate + L-alanine zwitterion <=> 4-aminobutanoate + pyruvate in the intracellular. 4-aminobutyrate transaminase (pyruvate dependent) (EC 2.6.1.-, 2.6.1.96), encoded by ECP_2625.
- H(+) + 2 pyruvate <=> CO(2) + 2-acetyllactate in the intracellular. pyruvate:pyruvate acetaldehydetransferase (decarboxylating) (EC 2.2.1.6, 4.1.3.18), encoded by ECP_0079 or ECP_0080 or ECP_3877 or ECP_3878 or ECP_3962 or MetaCyc_GIY5_78_MONOMER or MetaCyc_GIY5_79_MONOMER or MetaCyc_GIY5_3906_MONOMER or MetaCyc_GIY5_3907_MONOMER or MetaCyc_GIY5_3994_MONOMER.
- H(+) + CO(2) + reduced ferredoxin + acetyl-CoA(4-) <=> CoA + oxidized ferredoxin + pyruvate in the intracellular. pyruvate:ferredoxin 2-oxidoreductase (CoA-acetylating) (EC 1.2.7.-, 1.2.7.1), encoded by ECP_0121 or ECP_0122 or ECP_0123 or ECP_0836 or ECP_0914 or ECP_3207 or ECP_4164 or ECP_4276 or ECP_4600 or ECP_1403.
- CoA + pyruvate <=> acetyl-CoA(4-) + formate in the intracellular. Acetyl-CoA:formate C-acetyltransferase (EC 1.97.1.4, 2.3.1.54), encoded by ECP_0836 or ECP_0914 or ECP_3207 or ECP_4164 or ECP_4600 or ECP_0121 or ECP_0122 or ECP_0123 or ECP_4276 or MetaCyc_GIY5_840_MONOMER or MetaCyc_GIY5_919_MONOMER or MetaCyc_GIY5_4199_MONOMER.
- CoA + acetoacetyl-CoA(4-) <=> 2 acetyl-CoA(4-) in the intracellular. Acetyl-CoA:acetyl-CoA C-acetyltransferase (EC 2.3.1.16, 2.3.1.9), encoded by ECP_2268 or ECP_2857.
- H2O + crotonoyl-CoA(4-) <=> (R)-3-hydroxybutanoyl-CoA(4-) in the intracellular. (3R)-3-Hydroxybutanoyl-CoA hydro-lyase (EC 1.1.1.36, 4.2.1.55), encoded by ECP_4456 or MetaCyc_GIY5_4498_MONOMER.
- succinate(2-) + Ubiquinone <=> Ubiquinol + fumarate(2-) in the intracellular. Succinate:ubiquinone oxidoreductase (EC 1.3.5.1), encoded by ECP_0733 or ECP_0734 or ECP_0735 or ECP_0736 or ECP_4397 or ECP_4398 or ECP_4399 or ECP_4400.
- fumarate(2-) <=> maleate(2-) in the intracellular. Maleate cis-trans-isomerase (EC 5.2.1.1), no gene assigned.